De Novo Triacylglycerol Biosynthesis TG(18:2(9Z,12Z)/20:0/20:4(5Z,8Z,11Z,14Z)) (SMP0086266, PW087285)

Organism: Caenorhabditis elegans
Category: Metabolic

Description:
A triglyceride (TG, triacylglycerol, TAG, or triacylglyceride) is an ester derived from glycerol and three fatty acids. Triglycerides are the main constituents of body fat in humans and other animals, as well as vegetable fat (Wikipedia). De novo biosynthesis of triglycerides is also known as the phosphatidic acid pathway. All membrane-localized enzymes are coloured dark green in the image. First, dihydroxyacetone phosphate (or glycerone phosphate) from glycolysis is used by the cytoplasmic enzyme glycerol-3-phosphate dehydrogenase [NAD(+)] to synthesize sn-glycerol 3-phosphate. Second, the mitochondrial outer membrane enzyme glycerol-3-phosphate acyltransferase esterifies an acyl-group to the sn-1 position of sn-glycerol 3-phosphate to form 1-acyl-sn-glycerol 3-phosphate (lysophosphatidic acid or LPA). The next three steps are localized to the endoplasmic reticulum membrane. The enzyme 1-acyl-sn-glycerol-3-phosphate acyltransferase converts LPA into phosphatidic acid (1,2-diacyl-sn-glycerol 3-phosphate) by esterifying an acyl-group to the sn-2 position of the glycerol backbone. Next, phosphatidate phosphatase catalyzes the conversion of phosphatidic acid into diacylglycerol. Last, the enzyme diacylglycerol O-acyltransferase synthesizes triacylglycerol from diacylglycerol and a fatty acyl-CoA.

Reactions:
1. NADH + Dihydroxyacetone phosphate + Hydrogen Ion => NAD + Glycerol 3-phosphate; catalysed by Glycerol-3-phosphate dehydrogenase [NAD(+)], cytoplasmic (gpdh-2)
2. Linoleoyl-CoA + Glycerol 3-phosphate => Coenzyme A + LPA(18:2(9Z,12Z)/0:0); catalysed by Probable glycerol-3-phosphate acyltransferase, mitochondrial (acl-6)
3. Transport: LPA(18:2(9Z,12Z)/0:0) [Mitochondrial Outer Membrane] => LPA(18:2(9Z,12Z)/0:0) [Endoplasmic Reticulum Membrane]
4. Eicosanoyl-CoA + LPA(18:2(9Z,12Z)/0:0) => Coenzyme A + PA(18:2(9Z,12Z)/20:0); catalysed by Putative 1-acyl-sn-glycerol-3-phosphate acyltransferase acl-1 (acl-1)
5. PA(18:2(9Z,12Z)/20:0) + Water => DG(18:2(9Z,12Z)/20:0/0:0) + Phosphate; catalysed by LiPIN (Mammalian lipodystrophy associated) homolog (lpin-1)
6. Arachidonyl-CoA + DG(18:2(9Z,12Z)/20:0/0:0) => Coenzyme A + TG(18:2(9Z,12Z)/20:0/20:4(5Z,8Z,11Z,14Z))[iso6]; catalysed by O-acyltransferase (mboa-2)

Linked pathways:
Glycolysis via Dihydroxyacetone phosphate

Proteins:
Probable glycerol-3-phosphate dehydrogenase 2 (gpdh-2, P34517); O-acyltransferase (mboa-2, Q9NCE1); LiPIN (Mammalian lipodystrophy associated) homolog (lpin-1, Q9XXT5); Putative 1-acyl-sn-glycerol-3-phosphate acyltransferase acl-1 (acl-1, Q93841); Probable glycerol-3-phosphate acyltransferase, mitochondrial (acl-6, Q22949)

Metabolites:
Arachidonyl-CoA; Coenzyme A; DG(18:2(9Z,12Z)/20:0/0:0); Dihydroxyacetone phosphate; Eicosanoyl-CoA; Glycerol 3-phosphate; Hydrogen Ion; LPA(18:2(9Z,12Z)/0:0); Linoleoyl-CoA; NAD; NADH; PA(18:2(9Z,12Z)/20:0); Phosphate; TG(18:2(9Z,12Z)/20:0/20:4(5Z,8Z,11Z,14Z))[iso6]; Water